1308.1128 (emmamglass/ProbioticsAndWomensHealth): Glucosinolate biosynthesis
Organism: Streptococcus thermophilus
6 reactions and 1 gene.
The model file names no subsystems; reactions are grouped by the subsystem or pathway that their identifiers have in BiGG, VMH, KEGG or MetaCyc, so a group may be only a fragment of its pathway.
Identifiers like stl:stu1201 are KEGG genes, often of other species, which seem to stand in for this genome's matching genes.

1. 2-(2'-methylthio)ethylmalate hydroxymutase (rxn13975_c), EC 5.4.4.-
   2-(2'-Methylthio)ethylmalate <-> 3-(2'-Methylthio)ethylmalate  (cytosol)
   Genes: stl:stu1201

2. 2-(3'-methylthio)heptylmalate hydroxymutase (rxn14156_c), EC 5.4.4.-
   2-(7'-Methylthio)heptylmalate <-> 3-(7'-Methylthio)heptylmalate  (cytosol)
   Genes: stl:stu1201

3. 2-(3'-methylthio)butylmalate hydroxymutase (rxn14059_c), EC 5.4.4.-
   2-(4'-Methylthio)butylmalate <-> 3-(4'-Methylthio)butylmalate  (cytosol)
   Genes: stl:stu1201

4. 2-(3'-methylthio)pentylmalate hydroxymutase (rxn14278_c), EC 5.4.4.-
   2-(5'-Methylthio)pentylmalate <-> 3-(5'-Methylthio)pentylmalate  (cytosol)
   Genes: stl:stu1201

5. 2-(3'-methylthio)hexylmalate hydroxymutase (rxn13995_c), EC 5.4.4.-
   2-(6'-Methylthio)hexylmalate <-> 3-(6'-Methylthio)hexylmalate  (cytosol)
   Genes: stl:stu1201

6. 2-(3'-methylthio)propylmalate hydroxymutase (rxn14248_c), EC 5.4.4.-
   2-(3'-Methylthio)propylmalate <-> 3-(3'-Methylthio)propylmalate  (cytosol)
   Genes: stl:stu1201